One subsystem of KBase model GCF_000016745.1, a genome-scale metabolic model of Geotalea uraniireducens Rf4: 22 reactions and 40 genes.
The model file names no subsystems; reactions are grouped by the subsystem or pathway that their identifiers have in BiGG, VMH, KEGG or MetaCyc, so a group may be only a fragment of its pathway.

1. ATP:oxaloacetate carboxy-lyase (transphosphorylating;phosphoenolpyruvate-forming), EC 4.1.1.49
   ATP + Oxaloacetate → ADP + CO2 + Phosphoenolpyruvate  (cytosol)
   Genes: GURA_RS04410
   KEGG R00341

2. ATP:pyruvate 2-O-phosphotransferase, EC 2.7.1.40
   ATP + Pyruvate ⇌ ADP + Phosphoenolpyruvate + H+  (cytosol)
   Genes: GURA_RS13510 and GURA_RS22415
   KEGG R00200

3. 2-phospho-D-glycerate hydro-lyase (phosphoenolpyruvate-forming), EC 4.2.1.11
   2-Phospho-D-glycerate ⇌ H2O + Phosphoenolpyruvate  (cytosol)
   Genes: GURA_RS09025 and GURA_RS03710
   KEGG R00658

4. Acetate:CoA ligase (ADP-forming), EC 6.2.1.13
   ATP + CoA + Acetate ⇌ ADP + Phosphate + Acetyl-CoA  (cytosol)
   Genes: GURA_RS14745 or GURA_RS14740
   KEGG R00229

5. acetyl-CoA:enzyme N6-(dihydrolipoyl)lysine S-acetyltransferase, EC 2.3.1.12
   Acetyl-CoA + Dihydrolipoamide ⇌ CoA + S-Acetyldihydrolipoamide  (cytosol)
   Genes: GURA_RS06470 and GURA_RS08200
   KEGG R02569

6. 2-(alpha-Hydroxyethyl)thiamine diphosphate:lipoamide, EC 1.2.4.1
   Lipoamide + 2-Hydroxyethyl-ThPP ⇌ TPP + S-Acetyldihydrolipoamide  (cytosol)
   Genes: GURA_RS08190 and GURA_RS06465 and GURA_RS08195 and GURA_RS06460
   KEGG R03270

7. pyruvate:thiamin diphosphate acetaldehydetransferase (decarboxylating), EC 1.2.4.1, 2.2.1.6, 4.1.1.1
   Pyruvate + TPP + H+ → CO2 + 2-Hydroxyethyl-ThPP  (cytosol)
   Genes: (GURA_RS18940 and GURA_RS18945 and GURA_RS03155) or (GURA_RS08190 and GURA_RS06460 and GURA_RS08195 and GURA_RS06465)
   KEGG R00014

8. Acetate:CoA ligase (AMP-forming), EC 6.2.1.1
   ATP + CoA + Acetate ⇌ PPi + AMP + Acetyl-CoA + H+  (cytosol)
   Genes: GURA_RS08185
   KEGG R00235

9. GTP:oxaloacetate carboxy-lyase (adding GTP;phosphoenolpyruvate-forming), EC 4.1.1.32
   Oxaloacetate + GTP → CO2 + GDP + Phosphoenolpyruvate  (cytosol)
   Genes: GURA_RS04405
   KEGG R00431

10. glycogen synthase (ADPGlc), EC 2.4.1.21
   ADPglucose + glycogen(n-1) ⇌ ADP + Glycogen  (cytosol)
   Genes: GURA_RS04355

11. ATP:beta-D-glucose 6-phosphotransferase, EC 2.7.1.1, 2.7.1.2
   ATP + beta-D-Glucose ⇌ ADP + H+ + beta-D-Glucose 6-phosphate  (cytosol)
   Genes: GURA_RS10525
   KEGG R01600

12. beta-D-Glucose 6-phosphate ketol-isomerase, EC 5.3.1.9
   beta-D-Glucose 6-phosphate ⇌ D-fructose-6-phosphate  (cytosol)
   Genes: GURA_RS19105
   KEGG R03321

13. alpha-D-Glucose 6-phosphate ketol-isomerase, EC 5.1.3.15, 5.3.1.9
   D-glucose-6-phosphate ⇌ beta-D-Glucose 6-phosphate  (cytosol)
   Genes: GURA_RS19105
   KEGG R02739

14. 2-Phospho-D-glycerate 2,3-phosphomutase, EC 5.4.2.1, 5.4.2.11, 5.4.2.12
   2-Phospho-D-glycerate ⇌ 3-Phosphoglycerate  (cytosol)
   Genes: GURA_RS20980
   KEGG R01518

15. D-glyceraldehyde-3-phosphate:ferredoxin oxidoreductase, EC 1.2.7.5, 1.2.7.6
   H2O + Glyceraldehyde3-phosphate + Oxidizedferredoxin ⇌ 3 H+ + 3-Phosphoglycerate + Reducedferredoxin  (cytosol)
   Genes: GURA_RS13480
   KEGG R07159

16. ATP:3-phospho-D-glycerate 1-phosphotransferase, EC 2.7.2.3
   ATP + 3-Phosphoglycerate ⇌ ADP + 1,3-Bisphospho-D-glycerate  (cytosol)
   Genes: GURA_RS10450
   KEGG R01512

17. D-Glyceraldehyde-3-phosphate:NAD+ oxidoreductase(phosphorylating), EC 1.2.1.12, 1.2.1.59
   NAD + Phosphate + Glyceraldehyde3-phosphate ⇌ NADH + H+ + 1,3-Bisphospho-D-glycerate  (cytosol)
   Genes: GURA_RS13530 and GURA_RS10455
   KEGG R01061

18. 3-Phospho-D-glyceroyl phosphate phosphohydrolase, EC 3.6.1.7
   H2O + 1,3-Bisphospho-D-glycerate → Phosphate + H+ + 3-Phosphoglycerate  (cytosol)
   Genes: GURA_RS06635
   KEGG R01515

19. D-Glyceraldehyde-3-phosphate:NADP+ oxidoreductase(phosphorylating), EC 1.2.1.13, 1.2.1.59
   NADPH + H+ + 1,3-Bisphospho-D-glycerate → NADP + Phosphate + Glyceraldehyde3-phosphate  (cytosol)
   Genes: GURA_RS08000 and GURA_RS21610
   KEGG R01063

20. D-glyceraldehyde-3-phosphate aldose-ketose-isomerase, EC 5.3.1.1
   Glyceraldehyde3-phosphate ⇌ Glycerone-phosphate  (cytosol)
   Genes: GURA_RS10445
   KEGG R01015

21. Ethanol:NAD+ oxidoreductase, EC 1.1.1.1, 1.1.1.71
   NAD + Ethanol ⇌ NADH + H+ + Acetaldehyde  (cytosol)
   Genes: GURA_RS00090 and GURA_RS12140 and GURA_RS18015 and GURA_RS18220 and GURA_RS18035 and GURA_RS12310 and GURA_RS18190 and GURA_RS06110
   KEGG R00754

22. alpha-D-Glucose 1-phosphate 1,6-phosphomutase, EC 5.4.2.2, 5.4.2.5
   Glucose-1-phosphate ⇌ D-glucose-6-phosphate  (cytosol)
   Genes: GURA_RS09285 and GURA_RS13505
   KEGG R08639

Genes: GURA_RS04410, GURA_RS08190, GURA_RS06465, GURA_RS08195, GURA_RS06460, GURA_RS14745, GURA_RS14740, GURA_RS13480, GURA_RS13510, GURA_RS22415, GURA_RS13530, GURA_RS10455, GURA_RS04405, GURA_RS19105, GURA_RS10445, GURA_RS04355, GURA_RS06470, GURA_RS08200, GURA_RS10525, GURA_RS10450, GURA_RS20980, GURA_RS06635, GURA_RS00090, GURA_RS12140, GURA_RS18015, GURA_RS18220, GURA_RS18035, GURA_RS12310, GURA_RS18190, GURA_RS06110, GURA_RS18940, GURA_RS18945, GURA_RS03155, GURA_RS09025, GURA_RS03710, GURA_RS08185, GURA_RS08000, GURA_RS21610, GURA_RS09285, GURA_RS13505

Subsystem: Glycolysis / Gluconeogenesis